blankName (saracardoso/Metabolic_Models): Transport reactions (part 1 of 21)
Organism: Homo sapiens
4034 reactions and 586 genes.

1. MAR07294
   glucosyl-(alpha-D-mannosyl)6-beta-D-mannosyl-diacetylchitobiosyl-L-asparagine (protein) [endoplasmic reticulum] → glucosyl-(alpha-D-mannosyl)6-beta-D-mannosyl-diacetylchitobiosyl-L-asparagine (protein) [Golgi apparatus] Closed in the default model.

2. MAR07295
   (alpha-D-Glucosyl)3-(alpha-D-mannosyl)8-beta-D-mannosyl-diacetylchitobiosyl-L-asparagine (protein) [endoplasmic reticulum] → (alpha-D-Glucosyl)3-(alpha-D-mannosyl)8-beta-D-mannosyl-diacetylchitobiosyl-L-asparagine (protein) [Golgi apparatus] Closed in the default model.

3. MAR07296
   (alpha-D-Glucosyl)2-(alpha-D-mannosyl)8-beta-D-mannosyl-diacetylchitobiosyl-L-asparagine (protein) [endoplasmic reticulum] → (alpha-D-Glucosyl)2-(alpha-D-mannosyl)8-beta-D-mannosyl-diacetylchitobiosyl-L-asparagine (protein) [Golgi apparatus]

4. MAR07297
   (alpha-D-Glucosyl)-(alpha-D-mannosyl)8-beta-D-mannosyl-diacetylchitobiosyl-L-asparagine (protein) [endoplasmic reticulum] → (alpha-D-Glucosyl)-(alpha-D-mannosyl)8-beta-D-mannosyl-diacetylchitobiosyl-L-asparagine (protein) [Golgi apparatus] Closed in the default model.

5. MAR07298
   glucosyl-(alpha-D-mannosyl)7-beta-D-mannosyl-diacetylchitobiosyl-L-asparagine, isoform B (protein) [endoplasmic reticulum] → glucosyl-(alpha-D-mannosyl)7-beta-D-mannosyl-diacetylchitobiosyl-L-asparagine, isoform B (protein) [Golgi apparatus] Closed in the default model.

6. MAR07299
   glucosyl-(alpha-D-mannosyl)7-beta-D-mannosyl-diacetylchitobiosyl-L-asparagine, isoform C (protein) [endoplasmic reticulum] → glucosyl-(alpha-D-mannosyl)7-beta-D-mannosyl-diacetylchitobiosyl-L-asparagine, isoform C (protein) [Golgi apparatus] Closed in the default model.

7. MAR07300
   (alpha-D-mannosyl)7-beta-D-mannosyl-diacetylchitobiosyl-L-asparagine, isoform B (protein) [endoplasmic reticulum] → (alpha-D-mannosyl)7-beta-D-mannosyl-diacetylchitobiosyl-L-asparagine, isoform B (protein) [Golgi apparatus] Closed in the default model.

8. MAR02514
   (4Z,7Z,10Z,13Z,16Z,19Z)-docosahexaenoyl-CoA [cytosol] ⇌ (4Z,7Z,10Z,13Z,16Z,19Z)-docosahexaenoyl-CoA [peroxisome]

9. MAR02412
   (4Z,7Z,10Z,13Z,16Z)-docosapentaenoyl-CoA [cytosol] ⇌ (4Z,7Z,10Z,13Z,16Z)-docosapentaenoyl-CoA [peroxisome]

10. MAR03106
   acetyl-CoA [cytosol] ⇌ acetyl-CoA [peroxisome]

11. MAR03481
   phytanoyl-CoA [cytosol] ⇌ phytanoyl-CoA [peroxisome]
   Genes: SCP2

12. MAR03517
   4(R),8-dimethyl-nonanoyl-CoA [cytosol] ⇌ 4(R),8-dimethyl-nonanoyl-CoA [peroxisome]

13. MAR01619, EC 6.2.1.7
   3alpha,7alpha,12alpha-trihydroxy-5beta-cholestanate [cytosol] → 3alpha,7alpha,12alpha-trihydroxy-5beta-cholestanate [endoplasmic reticulum]
   Genes: SLC27A5 or SLC27A2
   Evidence: PMID 12543708 Closed in the default model.

14. MAR01620, EC 6.2.1.7
   3alpha,7alpha,12alpha-trihydroxy-5beta-cholestanate [cytosol] → 3alpha,7alpha,12alpha-trihydroxy-5beta-cholestanate [mitochondria]
   Genes: SLC27A5 or SLC27A2
   Evidence: PMID 12543708 Closed in the default model.

15. Lipid, Flip-Flop Intracellular Transport, EC 2.3.1.21
   3alpha,7alpha,12alpha-trihydroxy-5beta-cholestanate [mitochondria] → 3alpha,7alpha,12alpha-trihydroxy-5beta-cholestanate [peroxisome]
   Evidence: PMID 12840657 Closed in the default model.

16. MAR01622
   3alpha,7alpha,12alpha-trihydroxy-5beta-cholestanate [cytosol] + ATP [cytosol] + H2O [cytosol] → 3alpha,7alpha,12alpha-trihydroxy-5beta-cholestanate [peroxisome] + ADP [cytosol] + H+ [cytosol] + Pi [cytosol]
   Genes: ABCD3
   Evidence: PMID 17173541 Closed in the default model.

17. MAR01623
   3alpha,7alpha,12alpha-trihydroxy-5beta-cholestanate [cytosol] → 3alpha,7alpha,12alpha-trihydroxy-5beta-cholestanate [peroxisome] Closed in the default model.

18. MAR01629, EC 1.14.13.95
   25(R)THCA-CoA [cytosol] ⇌ 25(R)THCA-CoA [peroxisome]
   Genes: CYP8B1
   Evidence: PMID 12543708

19. MAR01630, EC 1.14.13.95
   25(R)THCA-CoA [cytosol] ⇌ 25(R)THCA-CoA [mitochondria]
   Genes: CYP8B1
   Evidence: PMID 12543708

20. MAR01631, EC 1.14.13.95
   25(R)THCA-CoA [cytosol] → 25(R)THCA-CoA [endoplasmic reticulum]
   Genes: CYP8B1
   Evidence: PMID 12543708 Closed in the default model.

21. Postulated Transport Reaction
   25(R)THCA-CoA [endoplasmic reticulum] + ATP [endoplasmic reticulum] + H2O [endoplasmic reticulum] → 25(R)THCA-CoA [peroxisome] + ADP [endoplasmic reticulum] + H+ [endoplasmic reticulum] + Pi [endoplasmic reticulum]
   Evidence: PMID 12543708, 17034878 Closed in the default model.

22. MAR01665, EC 6.2.1.7
   cholate [peroxisome] → cholate [cytosol]
   Genes: SLC27A5 or SLC27A2
   Evidence: PMID 12543708

23. MAR01850
   cholate [cytosol] ⇌ cholate [endoplasmic reticulum]
   Evidence: PMID 15975683

24. MAR08658
   ATP [cytosol] + cholate [cytosol] + H2O [cytosol] → ADP [cytosol] + cholate [extracellular] + H+ [cytosol] + Pi [cytosol]
   Genes: ABCB11 or ABCC3 Closed in the default model.

25. MAR08659
   cholate [extracellular] + HCO3- [cytosol] → cholate [cytosol] + HCO3- [extracellular]
   Genes: SLCO1A2 or SLCO1B3 or SLCO1B1 Closed in the default model.

26. MAR06060
   GSH [cytosol] + HCO3- [cytosol] + lithocholate [extracellular] ⇌ GSH [extracellular] + HCO3- [extracellular] + lithocholate [cytosol]
   Genes: SLCO1A2 and SLCO1B3
   Evidence: PMID 11076394, 11076396, 14579113

27. MAR06095
   bilirubin [extracellular] + GSH [cytosol] + HCO3- [cytosol] ⇌ bilirubin [cytosol] + GSH [extracellular] + HCO3- [extracellular]
   Genes: SLCO1A2 and SLCO1B3
   Evidence: PMID 11076394, 11076396, 14579113

28. MAR04765
   bilirubin [cytosol] ⇌ bilirubin [endoplasmic reticulum]
   Evidence: PMID 12883891, 12856180, 11023036, 1554704, 18021224, 4553030, 793184, 8725559, 8781017, 12739169

29. MAR05004
   bilirubin [cytosol] + Na+ [cytosol] → bilirubin [endoplasmic reticulum] + Na+ [endoplasmic reticulum]
   Genes: CP
   Evidence: PMID 11023036, 1554704, 18021224, 4553030, 8725559 Closed in the default model.

30. MAR06100
   GSH [cytosol] + HCO3- [cytosol] + reverse triiodthyronine [extracellular] ⇌ GSH [extracellular] + HCO3- [extracellular] + reverse triiodthyronine [cytosol]
   Genes: SLCO1A2 and SLCO1B3
   Evidence: PMID 11076394, 11076396, 14579113

31. MAR06220
   20-hydroxy-arachidonate [cytosol] + GSH [extracellular] + HCO3- [extracellular] → 20-hydroxy-arachidonate [extracellular] + GSH [cytosol] + HCO3- [cytosol]
   Genes: SLCO2A1
   Evidence: PMID 11076394, 11076396, 14579113 Closed in the default model.

32. MAR08771
   ATP [cytosol] + GSH [cytosol] + H2O [cytosol] → ADP [cytosol] + GSH [mitochondria] + H+ [cytosol] + Pi [cytosol] Closed in the default model.

33. MAR06391
   AKG [cytosol] + GSH [mitochondria] ⇌ AKG [mitochondria] + GSH [cytosol]
   Genes: SLC25A11
   Evidence: PMID 15845418

34. MAR08022
   AKG [cytosol] + L-2-aminoadipate [mitochondria] ⇌ AKG [mitochondria] + L-2-aminoadipate [cytosol]
   Genes: SLC25A21

35. MAR04237
   2-oxoadipate [cytosol] + AKG [mitochondria] → 2-oxoadipate [mitochondria] + AKG [cytosol]
   Genes: SLC25A21
   Evidence: PMID 14598172 Closed in the default model.

36. MAR06014
   AKG [cytosol] + pyruvate [extracellular] → AKG [extracellular] + pyruvate [cytosol]
   Genes: SLC16A8 or SLC16A6 or SLC16A7 or SLC16A3 or SLC16A1 or SLC16A4 or SLC16A5
   Evidence: PMID 12739169 Closed in the default model.

37. MAR04933
   AKG [extracellular] + Na+ [extracellular] → AKG [cytosol] + Na+ [cytosol]
   Genes: SLC25A19
   Evidence: PMID 11287335, 11327718 Closed in the default model.

38. MAR06022
   acetate [extracellular] + AKG [cytosol] → acetate [cytosol] + AKG [extracellular]
   Genes: SLC16A8 or SLC16A6 or SLC16A7 or SLC16A3 or SLC16A1 or SLC16A4 or SLC16A5
   Evidence: PMID 12739169 Closed in the default model.

39. MAR06001
   acetate [cytosol] + acetoacetate [extracellular] → acetate [extracellular] + acetoacetate [cytosol]
   Genes: SLC16A8 or SLC16A6 or SLC16A7 or SLC16A3 or SLC16A1 or SLC16A4 or SLC16A5
   Evidence: PMID 12739169 Closed in the default model.

40. MAR04934
   acetate [extracellular] + Na+ [extracellular] → acetate [cytosol] + Na+ [cytosol]
   Evidence: PMID 12107270, 12739169, 12829793, 17245649, 18375207, 8476015, 8557697, 9786900 Closed in the default model.

41. MAR06015
   acetate [cytosol] + pyruvate [extracellular] ⇌ acetate [extracellular] + pyruvate [cytosol]
   Genes: SLC16A8 or SLC16A6 or SLC16A7 or SLC16A3 or SLC16A1 or SLC16A4 or SLC16A5
   Evidence: PMID 12739169

42. MAR04935
   acetate [extracellular] + H+ [extracellular] → acetate [cytosol] + H+ [cytosol]
   Genes: SLC16A8 or SLC16A6 or SLC16A7 or SLC16A3 or SLC16A1 or SLC16A4 or SLC16A5
   Evidence: PMID 12107270, 12739169, 12829793, 17173541, 17245649, 18305372, 18375207, 8476015, 8557697, 9651205, 9786900 Closed in the default model.

43. MAR06031
   acetate [cytosol] + formate [extracellular] → acetate [extracellular] + formate [cytosol]
   Genes: SLC16A8 or SLC16A6 or SLC16A7 or SLC16A3 or SLC16A1 or SLC16A4 or SLC16A5
   Evidence: PMID 12739169 Closed in the default model.

44. MAR06008
   2-hydroxybutyrate [cytosol] + acetate [extracellular] → 2-hydroxybutyrate [extracellular] + acetate [cytosol]
   Genes: SLC16A8 or SLC16A6 or SLC16A7 or SLC16A3 or SLC16A1 or SLC16A4 or SLC16A5
   Evidence: PMID 12739169 Closed in the default model.

45. MAR06012
   2-hydroxybutyrate [cytosol] + butyrate [extracellular] ⇌ 2-hydroxybutyrate [extracellular] + butyrate [cytosol]
   Genes: SLC16A8 or SLC16A6 or SLC16A7 or SLC16A3 or SLC16A1 or SLC16A4 or SLC16A5
   Evidence: PMID 12739169

46. MAR06054
   (R)-3-hydroxybutanoate [cytosol] + 2-hydroxybutyrate [extracellular] → (R)-3-hydroxybutanoate [extracellular] + 2-hydroxybutyrate [cytosol]
   Genes: SLC16A8 or SLC16A6 or SLC16A7 or SLC16A3 or SLC16A1 or SLC16A4 or SLC16A5
   Evidence: PMID 12739169 Closed in the default model.

47. MAR05018
   (R)-3-hydroxybutanoate [extracellular] + H+ [extracellular] → (R)-3-hydroxybutanoate [cytosol] + H+ [cytosol]
   Genes: SLC16A8 or SLC16A6 or SLC16A7 or SLC16A3 or SLC16A1 or SLC16A4 or SLC16A5
   Evidence: PMID 12739169, 18305372 Closed in the default model.

48. MAR06021
   (R)-3-hydroxybutanoate [cytosol] + pyruvate [extracellular] → (R)-3-hydroxybutanoate [extracellular] + pyruvate [cytosol]
   Genes: SLC16A8 or SLC16A6 or SLC16A7 or SLC16A3 or SLC16A1 or SLC16A4 or SLC16A5
   Evidence: PMID 12739169 Closed in the default model.

49. MAR06052
   (R)-3-hydroxybutanoate [cytosol] + butyrate [extracellular] ⇌ (R)-3-hydroxybutanoate [extracellular] + butyrate [cytosol]
   Genes: SLC16A8 or SLC16A6 or SLC16A7 or SLC16A3 or SLC16A1 or SLC16A4 or SLC16A5
   Evidence: PMID 12739169

50. MAR06019
   butyrate [cytosol] + pyruvate [extracellular] → butyrate [extracellular] + pyruvate [cytosol]
   Genes: SLC16A8 or SLC16A6 or SLC16A7 or SLC16A3 or SLC16A1 or SLC16A4 or SLC16A5
   Evidence: PMID 12739169 Closed in the default model.

51. MAR00155
   butyrate [extracellular] → butyrate [cytosol]
   Genes: SLC27A6 or FABP3 or SLC27A1 or CD36 or SLC27A3 or FABP2 or FABP1 or FABP7 or FABP5 or SLC27A4 or FABP6 or FABP4 or FABP12 or FABP9 Closed in the default model.

52. MAR06027
   AKG [cytosol] + butyrate [extracellular] ⇌ AKG [extracellular] + butyrate [cytosol]
   Genes: SLC16A8 or SLC16A6 or SLC16A7 or SLC16A3 or SLC16A1 or SLC16A4 or SLC16A5
   Evidence: PMID 12739169

53. MAR05992
   AKG [extracellular] + 3 Na+ [extracellular] → AKG [cytosol] + 3 Na+ [cytosol]
   Genes: SLC13A3
   Evidence: PMID 12739168, 12915942 Closed in the default model.

54. MAR06023
   AKG [cytosol] + formate [extracellular] → AKG [extracellular] + formate [cytosol]
   Genes: SLC16A8 or SLC16A6 or SLC16A7 or SLC16A3 or SLC16A1 or SLC16A4 or SLC16A5
   Evidence: PMID 12739169 Closed in the default model.

55. MAR06029
   (R)-3-hydroxybutanoate [cytosol] + AKG [extracellular] → (R)-3-hydroxybutanoate [extracellular] + AKG [cytosol]
   Genes: SLC16A8 or SLC16A6 or SLC16A7 or SLC16A3 or SLC16A1 or SLC16A4 or SLC16A5
   Evidence: PMID 12739169 Closed in the default model.

56. MAR06024
   AKG [cytosol] + propanoate [extracellular] → AKG [extracellular] + propanoate [cytosol]
   Genes: SLC16A8 or SLC16A6 or SLC16A7 or SLC16A3 or SLC16A1 or SLC16A4 or SLC16A5
   Evidence: PMID 12739169 Closed in the default model.

57. MAR06030
   2-hydroxybutyrate [cytosol] + AKG [extracellular] → 2-hydroxybutyrate [extracellular] + AKG [cytosol]
   Genes: SLC16A8 or SLC16A6 or SLC16A7 or SLC16A3 or SLC16A1 or SLC16A4 or SLC16A5
   Evidence: PMID 12739169 Closed in the default model.

58. MAR08075
   2-hydroxybutyrate [extracellular] + H+ [extracellular] → 2-hydroxybutyrate [cytosol] + H+ [cytosol]
   Genes: SLC16A7 or SLC16A3 or SLC16A1 Closed in the default model.

59. MAR06006
   2-hydroxybutyrate [cytosol] + acetoacetate [extracellular] → 2-hydroxybutyrate [extracellular] + acetoacetate [cytosol]
   Genes: SLC16A8 or SLC16A6 or SLC16A7 or SLC16A3 or SLC16A1 or SLC16A4 or SLC16A5
   Evidence: PMID 12739169 Closed in the default model.

60. MAR06000
   acetoacetate [cytosol] + pyruvate [extracellular] ⇌ acetoacetate [extracellular] + pyruvate [cytosol]
   Genes: SLC16A8 or SLC16A6 or SLC16A7 or SLC16A3 or SLC16A1 or SLC16A4 or SLC16A5
   Evidence: PMID 12739169

61. MAR04976
   acetoacetate [extracellular] + H+ [extracellular] → acetoacetate [cytosol] + H+ [cytosol]
   Genes: SLC16A8 or SLC16A6 or SLC16A7 or SLC16A3 or SLC16A1 or SLC16A4 or SLC16A5
   Evidence: PMID 12107270, 12739169, 12829793, 17173541, 17245649, 18305372, 18375207, 8476015, 8557697, 9786900 Closed in the default model.

62. MAR06002
   acetoacetate [cytosol] + formate [extracellular] → acetoacetate [extracellular] + formate [cytosol]
   Genes: SLC16A8 or SLC16A6 or SLC16A7 or SLC16A3 or SLC16A1 or SLC16A4 or SLC16A5
   Evidence: PMID 12739169 Closed in the default model.

63. MAR06004
   acetoacetate [extracellular] + L-lactate [cytosol] → acetoacetate [cytosol] + L-lactate [extracellular]
   Genes: SLC16A8 or SLC16A6 or SLC16A7 or SLC16A3 or SLC16A1 or SLC16A4 or SLC16A5
   Evidence: PMID 12739169 Closed in the default model.

64. MAR06003
   acetoacetate [cytosol] + propanoate [extracellular] → acetoacetate [extracellular] + propanoate [cytosol]
   Genes: SLC16A8 or SLC16A6 or SLC16A7 or SLC16A3 or SLC16A1 or SLC16A4 or SLC16A5
   Evidence: PMID 12739169 Closed in the default model.

65. MAR06025
   acetoacetate [extracellular] + AKG [cytosol] → acetoacetate [cytosol] + AKG [extracellular]
   Genes: SLC16A8 or SLC16A6 or SLC16A7 or SLC16A3 or SLC16A1 or SLC16A4 or SLC16A5
   Evidence: PMID 12739169 Closed in the default model.

66. MAR06005
   acetoacetate [cytosol] + retinoate [extracellular] → acetoacetate [extracellular] + retinoate [cytosol]
   Genes: SLC16A8 or SLC16A6 or SLC16A7 or SLC16A3 or SLC16A1 or SLC16A4 or SLC16A5
   Evidence: PMID 12739169 Closed in the default model.

67. MAR06047
   (R)-3-hydroxybutanoate [cytosol] + acetoacetate [extracellular] → (R)-3-hydroxybutanoate [extracellular] + acetoacetate [cytosol]
   Genes: SLC16A8 or SLC16A6 or SLC16A7 or SLC16A3 or SLC16A1 or SLC16A4 or SLC16A5
   Evidence: PMID 12739169 Closed in the default model.

68. MAR06046
   acetoacetate [cytosol] + butyrate [extracellular] → acetoacetate [extracellular] + butyrate [cytosol]
   Genes: SLC16A8 or SLC16A6 or SLC16A7 or SLC16A3 or SLC16A1 or SLC16A4 or SLC16A5
   Evidence: PMID 12739169 Closed in the default model.

69. MAR06039
   butyrate [cytosol] + formate [extracellular] → butyrate [extracellular] + formate [cytosol]
   Genes: SLC16A8 or SLC16A6 or SLC16A7 or SLC16A3 or SLC16A1 or SLC16A4 or SLC16A5
   Evidence: PMID 12739169 Closed in the default model.

70. MAR06034
   acetate [cytosol] + butyrate [extracellular] → acetate [extracellular] + butyrate [cytosol]
   Genes: SLC16A8 or SLC16A6 or SLC16A7 or SLC16A3 or SLC16A1 or SLC16A4 or SLC16A5
   Evidence: PMID 12739169 Closed in the default model.

71. MAR06033
   acetate [extracellular] + L-lactate [cytosol] → acetate [cytosol] + L-lactate [extracellular]
   Genes: SLC16A8 or SLC16A6 or SLC16A7 or SLC16A3 or SLC16A1 or SLC16A4 or SLC16A5
   Evidence: PMID 12739169 Closed in the default model.

72. MAR06032
   acetate [cytosol] + propanoate [extracellular] → acetate [extracellular] + propanoate [cytosol]
   Genes: SLC16A8 or SLC16A6 or SLC16A7 or SLC16A3 or SLC16A1 or SLC16A4 or SLC16A5
   Evidence: PMID 12739169 Closed in the default model.

73. MAR06036
   (R)-3-hydroxybutanoate [cytosol] + acetate [extracellular] → (R)-3-hydroxybutanoate [extracellular] + acetate [cytosol]
   Genes: SLC16A8 or SLC16A6 or SLC16A7 or SLC16A3 or SLC16A1 or SLC16A4 or SLC16A5
   Evidence: PMID 12739169 Closed in the default model.

74. MAR06035
   acetate [cytosol] + retinoate [extracellular] → acetate [extracellular] + retinoate [cytosol]
   Genes: SLC16A8 or SLC16A6 or SLC16A7 or SLC16A3 or SLC16A1 or SLC16A4 or SLC16A5
   Evidence: PMID 12739169 Closed in the default model.

75. MAR06040
   formate [cytosol] + retinoate [extracellular] ⇌ formate [extracellular] + retinoate [cytosol]
   Genes: SLC16A8 or SLC16A6 or SLC16A7 or SLC16A3 or SLC16A1 or SLC16A4 or SLC16A5
   Evidence: PMID 12739169

76. MAR06009
   2-hydroxybutyrate [cytosol] + formate [extracellular] → 2-hydroxybutyrate [extracellular] + formate [cytosol]
   Genes: SLC16A8 or SLC16A6 or SLC16A7 or SLC16A3 or SLC16A1 or SLC16A4 or SLC16A5
   Evidence: PMID 12739169 Closed in the default model.

77. MAR06016
   formate [cytosol] + pyruvate [extracellular] ⇌ formate [extracellular] + pyruvate [cytosol]
   Genes: SLC16A8 or SLC16A6 or SLC16A7 or SLC16A3 or SLC16A1 or SLC16A4 or SLC16A5
   Evidence: PMID 12739169

78. MAR06038
   formate [extracellular] + L-lactate [cytosol] → formate [cytosol] + L-lactate [extracellular]
   Genes: SLC16A8 or SLC16A6 or SLC16A7 or SLC16A3 or SLC16A1 or SLC16A4 or SLC16A5
   Evidence: PMID 12739169 Closed in the default model.

79. MAR06037
   formate [cytosol] + propanoate [extracellular] → formate [extracellular] + propanoate [cytosol]
   Genes: SLC16A8 or SLC16A6 or SLC16A7 or SLC16A3 or SLC16A1 or SLC16A4 or SLC16A5
   Evidence: PMID 12739169 Closed in the default model.

80. MAR06041
   (R)-3-hydroxybutanoate [cytosol] + formate [extracellular] → (R)-3-hydroxybutanoate [extracellular] + formate [cytosol]
   Genes: SLC16A8 or SLC16A6 or SLC16A7 or SLC16A3 or SLC16A1 or SLC16A4 or SLC16A5
   Evidence: PMID 12739169 Closed in the default model.

81. MAR06529
   chloride [extracellular] + 2 formate [cytosol] → chloride [cytosol] + 2 formate [extracellular]
   Genes: SLC26A4 Closed in the default model.

82. MAR05990
   chloride [cytosol] + K+ [cytosol] → chloride [extracellular] + K+ [extracellular]
   Genes: SLC12A7 or SLC12A4 or SLC12A5 or SLC12A6
   Evidence: PMID 12739168, 8663127

83. MAR04956
   2 chloride [extracellular] + K+ [extracellular] + Na+ [extracellular] → 2 chloride [cytosol] + K+ [cytosol] + Na+ [cytosol]
   Genes: SLC12A2 or SLC12A1
   Evidence: PMID 12739168, 8640224

84. Bicarbonate Transport (HCl/ (Hcl/NaHCO3 Exchange)
   chloride [cytosol] + H+ [cytosol] + HCO3- [extracellular] + Na+ [extracellular] ⇌ chloride [extracellular] + H+ [extracellular] + HCO3- [cytosol] + Na+ [cytosol]
   Genes: SLC4A8 or SLC4A10
   Evidence: PMID 14722772

85. MAR05454
   chloride [extracellular] + 2 Na+ [extracellular] + taurine [extracellular] → chloride [cytosol] + 2 Na+ [cytosol] + taurine [cytosol]
   Genes: SLC6A6
   Evidence: PMID 12719981 Closed in the default model.

86. Betaine Transport by Bgt
   betaine [extracellular] + chloride [extracellular] + Na+ [extracellular] ⇌ betaine [cytosol] + chloride [cytosol] + Na+ [cytosol]
   Genes: SLC6A12

87. MAR08890
   betaine [cytosol] → betaine [mitochondria] Closed in the default model.

88. Transport of L-Cysteate, Taurine Transport System
   chloride [extracellular] + 2 Na+ [extracellular] + L-cysteate [extracellular] ⇌ chloride [cytosol] + L-cysteate [cytosol] + 2 Na+ [cytosol]
   Evidence: PMID 4716833

89. 2-Methylbutyrylglycine Transport, Extracellular
   chloride [cytosol] + 3 Na+ [cytosol] + 2-methylbutyrylglycine [cytosol] → chloride [extracellular] + 3 Na+ [extracellular] + 2-methylbutyrylglycine [extracellular]
   Genes: SLC6A5
   Evidence: PMID 16899062, 2345678, 15817498, 12719981 Closed in the default model.

90. MAR05455
   chloride [extracellular] + glycine [extracellular] + 2 Na+ [extracellular] → chloride [cytosol] + glycine [cytosol] + 2 Na+ [cytosol]
   Genes: SLC6A9 or SLC6A14
   Evidence: PMID 12719981 Closed in the default model.

91. 3-Methyl-Crotonyl-Glycine Transport, Extracellular
   chloride [cytosol] + 3 Na+ [cytosol] + 3-methylcrotonoylglycine [cytosol] → chloride [extracellular] + 3 Na+ [extracellular] + 3-methylcrotonoylglycine [extracellular]
   Genes: SLC6A5
   Evidence: PMID 20649585, 12719981 Closed in the default model.

92. MAR05457
   chloride [extracellular] + glycine [extracellular] + 3 Na+ [extracellular] → chloride [cytosol] + glycine [cytosol] + 3 Na+ [cytosol]
   Genes: SLC6A5 Closed in the default model.

93. Isovalerylglycine Transport, Extracellular
   chloride [cytosol] + 3 Na+ [cytosol] + isovalerylglycine [cytosol] ⇌ chloride [extracellular] + 3 Na+ [extracellular] + isovalerylglycine [extracellular]
   Genes: SLC6A5
   Evidence: PMID 20649585, 12719981

94. MAR06058
   chloride [extracellular] → chloride [cytosol]
   Genes: SLC26A7 or SLC26A9
   Evidence: PMID 12811560 Closed in the default model.

95. CLCFTRtm
   chloride [cytosol] → chloride [mitochondria] Closed in the default model.

96. Chloride Hydroxide Mitochondrial Transport
   hydroxide [cytosol] + chloride [mitochondria] → chloride [cytosol] + hydroxide [mitochondria] Closed in the default model.

97. MAR08747
   2 hydroxide [mitochondria] + thiamin-PP [cytosol] → 2 hydroxide [cytosol] + thiamin-PP [mitochondria] Closed in the default model.

98. MAR06533
   2 chloride [extracellular] + hydroxide [cytosol] → 2 chloride [cytosol] + hydroxide [extracellular]
   Genes: SLC26A6 Closed in the default model.

99. MAR07682
   5-formyl-THF [cytosol] + hydroxide [extracellular] → 5-formyl-THF [extracellular] + hydroxide [cytosol]
   Genes: SLC19A1
   Evidence: PMID 9602167 Closed in the default model.

100. 5-Formyltetrahydrofolate Transport via Anion Exchange
   5-formyl-THF [extracellular] + H2O [cytosol] ⇌ 5-formyl-THF [cytosol] + H2O [extracellular]
   Genes: SLC19A1
   Evidence: PMID 11375437, 14770311

101. MAR07686
   hydroxide [cytosol] + thiamin-P [extracellular] → hydroxide [extracellular] + thiamin-P [cytosol]
   Genes: SLC19A1
   Evidence: PMID 9602167 Closed in the default model.

102. MAR07683
   5-methyl-THF [cytosol] + hydroxide [extracellular] → 5-methyl-THF [extracellular] + hydroxide [cytosol]
   Genes: SLC19A1
   Evidence: PMID 9602167 Closed in the default model.

103. 5-Methyltetrahydrofolate Transport via Anion Exchange
   5-methyl-THF [extracellular] + H2O [cytosol] ⇌ 5-methyl-THF [cytosol] + H2O [extracellular]
   Genes: SLC19A1
   Evidence: PMID 11375437, 14770311

104. MAR03916
   5-methyl-THF [cytosol] → 5-methyl-THF [extracellular]
   Genes: FOLR1 or FOLR3 Closed in the default model.

105. MAR08745
   hydroxide [cytosol] + thiamin-P [mitochondria] → hydroxide [mitochondria] + thiamin-P [cytosol] Closed in the default model.

106. Thiamine Monophosphate Transport, Mitochondrial
   H2O [mitochondria] + thiamin-P [cytosol] → H2O [cytosol] + thiamin-P [mitochondria]
   Evidence: PMID 12014993, 9755848 Closed in the default model.

107. Hydroxyprogesterone Transport, Antiport
   20alpha-hydroxy-4-pregnen-3-one [extracellular] + hydroxide [cytosol] → 20alpha-hydroxy-4-pregnen-3-one [cytosol] + hydroxide [extracellular]
   Genes: SLC19A1
   Evidence: PMID 17687501 Closed in the default model.

108. MAR07977
   20alpha-hydroxy-4-pregnen-3-one [cytosol] ⇌ 20alpha-hydroxy-4-pregnen-3-one [extracellular]

109. Hydroxyprogesterone Transport, Active
   20alpha-hydroxy-4-pregnen-3-one [extracellular] + ATP [cytosol] + H2O [cytosol] + Na+ [extracellular] → 20alpha-hydroxy-4-pregnen-3-one [cytosol] + ADP [cytosol] + H+ [cytosol] + Na+ [cytosol] + Pi [cytosol]
   Evidence: PMID 14980004 Closed in the default model.

110. MAR07684
   folate [cytosol] + hydroxide [extracellular] → folate [extracellular] + hydroxide [cytosol]
   Genes: SLC19A1
   Evidence: PMID 9602167 Closed in the default model.

111. MAR05007
   folate [extracellular] → folate [cytosol]
   Genes: FOLR1 or FOLR3 or FOLR2
   Evidence: PMID 14739191, 14977409, 14998787, 16109384, 16171773, 16750224 Closed in the default model.

112. MAR05006
   folate [cytosol] → folate [mitochondria]
   Evidence: PMID 14739191, 14977409, 14998787, 16109384, 16171773, 16750224 Closed in the default model.

113. Folate Transport via Anion Antiport, EC 3.1.3.11
   folate [extracellular] + H2O [cytosol] ⇌ folate [cytosol] + H2O [extracellular]
   Genes: SLC19A1
   Evidence: PMID 11375437, 14770311

114. Folate Transport by ABCa11
   ATP [cytosol] + folate [cytosol] + H2O [cytosol] → ADP [cytosol] + folate [extracellular] + H+ [cytosol] + Pi [cytosol]
   Genes: ABCB4 or ABCC2 or ABCC1 or ABCC5 or ABCG2 or ABCC11 or ABCC4 Closed in the default model.

115. Transport of Folate
   folate [extracellular] + H+ [extracellular] → folate [cytosol] + H+ [cytosol]
   Genes: SLC46A1
   Evidence: PMID 19762432 Closed in the default model.

116. Folate Transport by Oat1
   AKG [cytosol] + folate [extracellular] + Na+ [extracellular] → AKG [extracellular] + folate [cytosol] + Na+ [cytosol]
   Genes: SLC22A6 Closed in the default model.

117. Transport of 2-Oxoadipate by Alpha-Ketoglutarate Antiport, EC 3.1.1.4
   2-oxoadipate [cytosol] + AKG [extracellular] → AKG [cytosol] + 2-oxoadipate [extracellular] Closed in the default model.

118. MAR06026
   AKG [cytosol] + L-lactate [extracellular] → AKG [extracellular] + L-lactate [cytosol]
   Genes: SLC16A8 or SLC16A6 or SLC16A7 or SLC16A3 or SLC16A1 or SLC16A4 or SLC16A5
   Evidence: PMID 12739169 Closed in the default model.

119. Transport of Homovanillate by Oat3
   AKG [extracellular] + homovanillate [cytosol] → AKG [cytosol] + homovanillate [extracellular]
   Genes: SLC22A8
   Evidence: PMID 11967025, 12679720, 21865262 Closed in the default model.

120. MAR06028
   AKG [cytosol] + retinoate [extracellular] → AKG [extracellular] + retinoate [cytosol]
   Genes: SLC16A8 or SLC16A6 or SLC16A7 or SLC16A3 or SLC16A1 or SLC16A4 or SLC16A5
   Evidence: PMID 12739169 Closed in the default model.

121. Transport of 3-Hydroxy-Glutarate, Extracellular, Antiport
   AKG [extracellular] + 3-Hydroxy-Glutarate [cytosol] → AKG [cytosol] + 3-Hydroxy-Glutarate [extracellular]
   Genes: SLC22A8 Closed in the default model.

122. MAR09623
   AKG [cytosol] + dehydroepiandrosterone sulfate [extracellular] → AKG [extracellular] + dehydroepiandrosterone sulfate [cytosol]
   Genes: SLC22A7 or SLC22A11 Closed in the default model.

123. Transport of 2-Hydroxy-Glutarate, Extracellular, Antiport
   AKG [extracellular] + 2-Hydroxy-Glutarate [cytosol] → AKG [cytosol] + 2-Hydroxy-Glutarate [extracellular]
   Genes: SLC22A8 Closed in the default model.

124. MAR09624
   AKG [cytosol] + estrone 3-sulfate [extracellular] → AKG [extracellular] + estrone 3-sulfate [cytosol]
   Genes: SLC22A7 or SLC22A11 Closed in the default model.

125. Transport of Glutarate, Extracellular, Antiport
   AKG [extracellular] + Glutarate [cytosol] → AKG [cytosol] + Glutarate [extracellular]
   Genes: SLC22A8 Closed in the default model.

126. MAR04851
   AKG [cytosol] + succinate [mitochondria] → AKG [mitochondria] + succinate [cytosol]
   Genes: SLC25A10
   Evidence: PMID 14598172, 17173541, 18406340, 10585886, 4424886, 4441366, 5099217, 8329439 Closed in the default model.

127. MAR04852
   AKG [cytosol] + malate [mitochondria] ⇌ AKG [mitochondria] + malate [cytosol]
   Genes: SLC25A11
   Evidence: PMID 14598172, 17173541, 18406340, 10585886, 4424886, 4441366, 5099217, 8329439

128. MAR06286
   AKG [mitochondria] + citrate [cytosol] + H+ [cytosol] → AKG [cytosol] + citrate [mitochondria] + H+ [mitochondria]
   Genes: SLC25A1
   Evidence: PMID 14598172 Closed in the default model.

129. MAR06330
   AKG [cytosol] + Pi [mitochondria] → AKG [mitochondria] + Pi [cytosol]
   Genes: SLC25A10
   Evidence: PMID 14598172, 10585886, 4424886, 4441366, 5099217, 8329439 Closed in the default model.

130. MAR06289
   AKG [mitochondria] + H+ [cytosol] + isocitrate [cytosol] → AKG [cytosol] + H+ [mitochondria] + isocitrate [mitochondria]
   Genes: SLC25A1
   Evidence: PMID 14598172 Closed in the default model.

131. MAR00713
   AKG [cytosol] + isocitrate [peroxisome] → AKG [peroxisome] + isocitrate [cytosol]
   Genes: HIF1A
   Evidence: PMID 16919238, 14598172, 18406340, 8132483, 16919238, 17173541

132. MAR06290
   H+ [cytosol] + isocitrate [cytosol] + succinate [mitochondria] → H+ [mitochondria] + isocitrate [mitochondria] + succinate [cytosol]
   Genes: SLC25A1
   Evidence: PMID 14598172 Closed in the default model.

133. MAR04972
   citrate [cytosol] + isocitrate [mitochondria] → citrate [mitochondria] + isocitrate [cytosol]
   Genes: SLC25A1
   Evidence: PMID 14598172 Closed in the default model.

134. MAR04964
   citrate [mitochondria] + H+ [mitochondria] + malate [cytosol] → citrate [cytosol] + H+ [cytosol] + malate [mitochondria]
   Genes: SLC25A1
   Evidence: PMID 14598172, 18406340, 8132483, 16919238, 17173541 Closed in the default model.

135. MAR06287
   citrate [cytosol] + H+ [cytosol] + succinate [mitochondria] → citrate [mitochondria] + H+ [mitochondria] + succinate [cytosol]
   Genes: SLC25A1
   Evidence: PMID 14598172 Closed in the default model.

136. MAR04971
   citrate [mitochondria] + PEP [cytosol] → citrate [cytosol] + PEP [mitochondria]
   Genes: SLC25A1
   Evidence: PMID 14598172 Closed in the default model.

137. MAR06288
   citrate [cytosol] + H+ [cytosol] + oxalate [mitochondria] → citrate [mitochondria] + H+ [mitochondria] + oxalate [cytosol]
   Genes: SLC25A1
   Evidence: PMID 14598172 Closed in the default model.

138. MAR04957
   citrate [mitochondria] → citrate [cytosol]

139. Citrate Transport, Mitochondrial, EC 4.2.1.56
   citrate [cytosol] + malate [mitochondria] → citrate [mitochondria] + malate [cytosol]
   Genes: SLC25A1
   Evidence: PMID 14598172 Closed in the default model.

140. MAR06276
   cis-aconitate [cytosol] + citrate [mitochondria] → cis-aconitate [mitochondria] + citrate [cytosol]
   Genes: SLC25A1
   Evidence: PMID 14598172 Closed in the default model.

141. MAR06298
   cis-aconitate [mitochondria] + PEP [cytosol] → cis-aconitate [cytosol] + PEP [mitochondria]
   Genes: SLC25A1
   Evidence: PMID 14598172 Closed in the default model.

142. MAR06277
   cis-aconitate [cytosol] + isocitrate [mitochondria] → cis-aconitate [mitochondria] + isocitrate [cytosol]
   Genes: SLC25A1
   Evidence: PMID 14598172 Closed in the default model.

143. Mitochondrial Carrier (Mc) Tcdb:2.A.29.7.2
   AKG [cytosol] + cis-aconitate [mitochondria] → AKG [mitochondria] + cis-aconitate [cytosol]
   Genes: SLC25A1
   Evidence: PMID 14598172, 16919238, 17173541, 18406340, 8132483 Closed in the default model.

144. MAR06293
   AKG [mitochondria] + cis-aconitate [cytosol] + H+ [cytosol] → AKG [cytosol] + cis-aconitate [mitochondria] + H+ [mitochondria]
   Genes: SLC25A1
   Evidence: PMID 14598172 Closed in the default model.

145. MAR07797
   AKG [cytosol] → AKG [peroxisome] Closed in the default model.

146. Mitochondrial Carrier (Mc) Tcdb:2.A.29.7.2
   AKG [cytosol] + isocitrate [mitochondria] → AKG [mitochondria] + isocitrate [cytosol]
   Genes: SLC25A1
   Evidence: PMID 14598172, 16919238, 17173541, 18406340, 8132483 Closed in the default model.

147. MAR06291
   H+ [cytosol] + isocitrate [cytosol] + malate [mitochondria] → H+ [mitochondria] + isocitrate [mitochondria] + malate [cytosol]
   Genes: SLC25A1
   Evidence: PMID 14598172 Closed in the default model.

148. MAR06297
   isocitrate [mitochondria] + PEP [cytosol] → isocitrate [cytosol] + PEP [mitochondria]
   Genes: SLC25A1
   Evidence: PMID 14598172 Closed in the default model.

149. MAR06292
   H+ [cytosol] + isocitrate [cytosol] + oxalate [mitochondria] → H+ [mitochondria] + isocitrate [mitochondria] + oxalate [cytosol]
   Genes: SLC25A1
   Evidence: PMID 14598172 Closed in the default model.

150. Mitochondrial Carrier (Mc) Tcdb:2.A.29.7.2
   isocitrate [mitochondria] + malate [cytosol] → isocitrate [cytosol] + malate [mitochondria]
   Genes: SLC25A1
   Evidence: PMID 14598172, 16919238, 17173541, 18406340, 8132483 Closed in the default model.

151. MAR06986
   isocitrate [cytosol] ⇌ isocitrate [peroxisome]

152. Mitochondrial Carrier (Mc) Tcdb:2.A.29.7.2
   isocitrate [mitochondria] + succinate [cytosol] ⇌ isocitrate [cytosol] + succinate [mitochondria]
   Genes: SLC25A1
   Evidence: PMID 14598172, 16919238, 17173541, 18406340, 8132483

153. Transport of Isocitrate
   isocitrate [extracellular] ⇌ isocitrate [cytosol]

154. MAR04854
   fumarate [cytosol] + succinate [mitochondria] → fumarate [mitochondria] + succinate [cytosol]
   Genes: SLC25A10
   Evidence: PMID 14598172, 17173541, 18406340, 10585886, 4424886, 4441366, 5099217, 8329439 Closed in the default model.

155. MAR04855
   fumarate [cytosol] + malate [mitochondria] ⇌ fumarate [mitochondria] + malate [cytosol]
   Genes: SLC25A11
   Evidence: PMID 14598172, 17173541, 18406340, 10585886, 4424886, 4441366, 5099217, 8329439

156. MAR04865
   malate [cytosol] + Pi [mitochondria] → malate [mitochondria] + Pi [cytosol]
   Genes: SLC25A10
   Evidence: PMID 14598172, 10585886, 4424886, 4441366, 5099217, 8329439 Closed in the default model.

157. MAR03949
   malate [mitochondria] + OAA [cytosol] → malate [cytosol] + OAA [mitochondria] Closed in the default model.

158. MAR04867
   malate [cytosol] + sulfate [mitochondria] → malate [mitochondria] + sulfate [cytosol]
   Genes: SLC25A10
   Evidence: PMID 14598172, 10585886, 4424886, 4441366, 5099217, 8329439 Closed in the default model.

159. MAR06295
   cis-aconitate [cytosol] + H+ [cytosol] + malate [mitochondria] → cis-aconitate [mitochondria] + H+ [mitochondria] + malate [cytosol]
   Genes: SLC25A1
   Evidence: PMID 14598172 Closed in the default model.

160. Mitochondrial Carrier (Mc) Tcdb:2.A.29.7.2
   cis-aconitate [mitochondria] + succinate [cytosol] → cis-aconitate [cytosol] + succinate [mitochondria]
   Genes: SLC25A1
   Evidence: PMID 14598172, 16919238, 17173541, 18406340, 8132483 Closed in the default model.

161. MAR06294
   cis-aconitate [cytosol] + H+ [cytosol] + succinate [mitochondria] → cis-aconitate [mitochondria] + H+ [mitochondria] + succinate [cytosol]
   Genes: SLC25A1
   Evidence: PMID 14598172 Closed in the default model.

162. Mitochondrial Carrier (Mc) Tcdb:2.A.29.7.2
   cis-aconitate [mitochondria] + malate [cytosol] → cis-aconitate [cytosol] + malate [mitochondria]
   Genes: SLC25A1
   Evidence: PMID 14598172, 16919238, 17173541, 18406340, 8132483 Closed in the default model.

163. MAR06296
   cis-aconitate [cytosol] + H+ [cytosol] + oxalate [mitochondria] → cis-aconitate [mitochondria] + H+ [mitochondria] + oxalate [cytosol]
   Genes: SLC25A1
   Evidence: PMID 14598172 Closed in the default model.

164. Mitochondrial Carrier (Mc) Tcdb:2.A.29.7.2
   cis-aconitate [mitochondria] + oxalate [cytosol] → cis-aconitate [cytosol] + oxalate [mitochondria]
   Genes: SLC25A1
   Evidence: PMID 14598172, 16919238, 17173541, 18406340, 8132483 Closed in the default model.

165. Transport of Cis-Aconitate, Extracellular
   cis-aconitate [cytosol] + 3 Na+ [cytosol] → 3 Na+ [extracellular] + cis-aconitate [extracellular] Closed in the default model.

166. MAR06531
   2 chloride [extracellular] + oxalate [cytosol] → 2 chloride [cytosol] + oxalate [extracellular]
   Genes: SLC26A6 Closed in the default model.

167. MAR07902
   2 HCO3- [cytosol] + oxalate [extracellular] → 2 HCO3- [extracellular] + oxalate [cytosol]
   Genes: SLC26A3 or SLC26A1 or SLC26A2 Closed in the default model.

168. MAR06068
   glutathionyl-leukotriene C4 [cytosol] + HCO3- [cytosol] + lithocholate [extracellular] ⇌ glutathionyl-leukotriene C4 [extracellular] + HCO3- [extracellular] + lithocholate [cytosol]
   Genes: SLCO1A2 and SLCO1B3
   Evidence: PMID 11076394, 11076396, 14579113

169. MAR06071
   glutathionyl-leukotriene C4 [cytosol] + HCO3- [cytosol] + taurolithocholate [extracellular] ⇌ glutathionyl-leukotriene C4 [extracellular] + HCO3- [extracellular] + taurolithocholate [cytosol]
   Genes: SLCO1A2 and SLCO1B3
   Evidence: PMID 11076394, 11076396, 14579113

170. MAR06086
   glutathionyl-leukotriene C4 [cytosol] + HCO3- [cytosol] + sulfoglycolithocholate [extracellular] ⇌ glutathionyl-leukotriene C4 [extracellular] + HCO3- [extracellular] + sulfoglycolithocholate [cytosol]
   Genes: SLCO1A2 and SLCO1B3
   Evidence: PMID 11076394, 11076396, 14579113

171. MAR06089
   glutathionyl-leukotriene C4 [cytosol] + HCO3- [cytosol] + sulfotaurolithocholate [extracellular] ⇌ glutathionyl-leukotriene C4 [extracellular] + HCO3- [extracellular] + sulfotaurolithocholate [cytosol]
   Genes: SLCO1A2 and SLCO1B3
   Evidence: PMID 11076394, 11076396, 14579113